Path2Models BMID000000142049: Inositol phosphate metabolism
Organism: Streptococcus equi subsp. zooepidemicus (strain MGCS10565)
4 reactions and 2 genes.
The model assigns no subsystems; reactions are grouped by the KEGG pathway of their KEGG reaction, so a group may be only a fragment of its pathway. Arrows are two-way because the pipeline did not curate directions.

1. D-glyceraldehyde-3-phosphate aldose-ketose-isomerase, EC 5.3.1.1
   glycerone phosphate <-> D-glyceraldehyde 3-phosphate  (intracellular)
   Genes: Sez_1321
   KEGG R01015

2. 1D-myo-Inositol 3-phosphate phosphohydrolase, EC 3.1.3.25
   H2O + 1D-myo-inositol 3-phosphate(2-) <-> myo-inositol + phosphate  (intracellular)
   Genes: Sez_0909
   KEGG R01187

3. 1D-myo-Inositol 4-phosphate phosphohydrolase, EC 3.1.3.25
   H2O + 1D-myo-inositol 4-phosphate(2-) <-> myo-inositol + phosphate  (intracellular)
   Genes: Sez_0909
   KEGG R01186

4. 1D-myo-Inositol 1-phosphate phosphohydrolase, EC 3.1.3.25
   H2O + 1D-myo-inositol 1-phosphate(2-) <-> myo-inositol + phosphate  (intracellular)
   Genes: Sez_0909
   KEGG R01185